Path2Models BMID000000140655: Methane metabolism
Organism: Synechococcus sp. (strain CC9311)
24 reactions and 33 genes.
The model assigns no subsystems; reactions are grouped by the KEGG pathway of their KEGG reaction, so a group may be only a fragment of its pathway. Arrows are two-way because the pipeline did not curate directions.

1. D-fructose-1,6-bisphosphate D-glyceraldehyde-3-phosphate-lyase (glycerone-phosphate-forming) (MNXR2184_i), EC 4.1.2.13
   D-fructofuranose 1,6-bisphosphate(4-) <=> D-glyceraldehyde 3-phosphate + glycerone phosphate  (intracellular)
   Genes: sync_1703 or sync_1704 or MetaCyc_GIVP_1703_MONOMER or MetaCyc_GIVP_1704_MONOMER
   KEGG R01068, R01070

2. ATP:glycerone phosphotransferase (MNXR1537_i), EC 2.7.1.29
   H(+) + ADP + glycerone phosphate <=> ATP + glycerone  (intracellular)
   KEGG R01011

3. D-Fructose-1,6-bisphosphate 1-phosphohydrolase (MNXR39683_i), EC 3.1.3.11
   H2O + D-fructofuranose 1,6-bisphosphate(4-) <=> beta-D-fructofuranose 6-phosphate(2-) + phosphate  (intracellular)
   Genes: sync_1685 or MetaCyc_GIVP_1685_MONOMER
   KEGG R00762, R04780

4. ATP:D-fructose-6-phosphate 1-phosphotransferase (MNXR39694_i), EC 2.7.1.11
   H(+) + D-fructofuranose 1,6-bisphosphate(4-) + ADP <=> ATP + beta-D-fructofuranose 6-phosphate(2-)  (intracellular)
   Genes: sync_1685
   KEGG R00756, R04779

5. phosphate:oxaloacetate carboxy-lyase (adding phosphate;phosphoenolpyruvate-forming) (MNXR4381_i), EC 4.1.1.31
   H(+) + oxaloacetate + phosphate <=> CO(2) + H2O + phosphoenolpyruvate  (intracellular)
   Genes: sync_0460
   KEGG R00345

6. pyruvate:ferredoxin 2-oxidoreductase (CoA-acetylating) (MNXR56605_i), EC 1.2.7.-, 1.2.7.1
   H(+) + CO(2) + reduced ferredoxin + acetyl-CoA(4-) <=> CoA + oxidized ferredoxin + pyruvate  (intracellular)
   Genes: sync_0617 or sync_0750 or sync_0764 or sync_1590
   KEGG R01196

7. ATP:pyruvate,water phosphotransferase (MNXR4414_i), EC 2.7.9.2
   H2O + pyruvate + ATP <=> 2 H(+) + AMP + phosphoenolpyruvate + phosphate  (intracellular)
   Genes: sync_1415
   KEGG R00199

8. 2-phospho-D-glycerate hydro-lyase (phosphoenolpyruvate-forming) (MNXR1898_i), EC 4.2.1.11
   H2O + phosphoenolpyruvate <=> 2-phospho-D-glycerate  (intracellular)
   Genes: sync_2732 or MetaCyc_GIVP_2733_MONOMER
   KEGG R00658

9. 2-Phospho-D-glycerate 2,3-phosphomutase (MNXR4195_i), EC 5.4.2.1, 5.4.2.4
   3-phospho-D-glycerate <=> 2-phospho-D-glycerate  (intracellular)
   Genes: sync_0998 or sync_2012 or sync_2276 or MetaCyc_GIVP_2276_MONOMER
   KEGG R01518

10. Formate:NAD+ oxidoreductase (MNXR2200_i), EC 1.2.1.2
   formate + NAD(+) <=> NADH(2-) + CO(2)  (intracellular)
   Genes: MetaCyc_GIVP_1522_MONOMER
   KEGG R00519

11. 3-Phospho-D-glycerate:NAD+ 2-oxidoreductase (MNXR4184_i), EC 1.1.1.95
   H(+) + NADH(2-) + 3-phospho-hydroxypyruvate <=> 3-phospho-D-glycerate + NAD(+)  (intracellular)
   Genes: sync_2256 or MetaCyc_GIVP_2256_MONOMER
   KEGG R01513

12. S-(hydroxymethyl)glutathione dehydrogenase (MNXR2062_i), EC 1.-.-.-, 1.1.1.284
   H(+) + NADH(2-) + S-formylglutathionate(1-) <=> S-(hydroxymethyl)glutathione(1-) + NAD(+)  (intracellular)
   Genes: sync_1463
   KEGG R06983

13. S-(hydroxymethyl)glutathione synthase (MNXR2064_i), EC 4.4.1.22
   formaldehyde + glutathione <=> S-(hydroxymethyl)glutathione(1-)  (intracellular)
   KEGG R06982

14. (S)-malate:NAD+ oxidoreductase (MNXR3464_i), EC 1.1.1.299, 1.1.1.37, 1.1.1.38
   H(+) + NADH(2-) + oxaloacetate <=> NAD(+) + (S)-malate  (intracellular)
   KEGG R00342

15. S-Formylglutathione hydrolase (MNXR4826_i), EC 3.1.2.12
   H2O + S-formylglutathionate(1-) <=> H(+) + formate + glutathione  (intracellular)
   Genes: sync_1462
   KEGG R00527

16. (R)-2-phospho-3-sulfolactate phosphohydrolase (MNXR4481_i), EC 3.1.3.71
   (2R)-2-O-phosphonato-3-sulfonatolactate(4-) + H2O <=> (R)-3-sulfolactate + phosphate  (intracellular)
   Genes: sync_1547 or MetaCyc_GIVP_1547_MONOMER
   KEGG R05789

17. ATP:acetate phosphotransferase (MNXR390_i), EC 2.7.2.1, 2.7.2.15
   acetyl phosphate(2-) + ADP <=> acetate + ATP  (intracellular)
   Genes: MetaCyc_GIVP_2936_MONOMER
   KEGG R00315

18. Acetate:CoA ligase (AMP-forming) (MNXR453_i), EC 6.2.1.1
   diphosphate(3-) + AMP + acetyl-CoA(4-) <=> CoA + acetate + ATP  (intracellular)
   Genes: sync_1553 or MetaCyc_GIVP_1553_MONOMER
   KEGG R00235

19. O-phospho-L-serine phosphohydrolase (MNXR4486_i), EC 3.1.3.2, 3.1.3.26, 3.1.3.3, 3.1.3.8
   H2O + O-phospho-L-serine <=> L-serine + phosphate  (intracellular)
   KEGG R00582

20. L-Serine:glyoxylate aminotransferase (MNXR5465_i), EC 2.6.1.45
   L-serine + glyoxylate <=> glycine + 3-hydroxypyruvate  (intracellular)
   Genes: sync_1566 or sync_0300
   KEGG R00588

21. 5,10-Methylenetetrahydrofolate:glycine hydroxymethyltransferase (MNXR2619_i), EC 2.1.2.1
   (6R)-5,10-methylenetetrahydrofolate + H2O + glycine <=> L-serine + (6S)-5,6,7,8-tetrahydrofolate  (intracellular)
   Genes: sync_0300 or sync_2853 or MetaCyc_GIVP_300_MONOMER
   KEGG R00945

22. 5,10-methylenetetrahydromethanopterin:glycine hydroxymethyltransferase (MNXR18595_i), EC 2.1.2.-, 2.1.2.1
   H2O + glycine + 5,10-methylenetetrahydromethanopterin(3-) <=> L-serine + 5,6,7,8-tetrahydromethanopterin(3-)  (intracellular)
   Genes: sync_0300
   KEGG R09099

23. 3-Phosphoserine:2-oxoglutarate aminotransferase (MNXR32268_i), EC 2.6.1.52
   2-oxoglutarate + O-phospho-L-serine <=> 3-phospho-hydroxypyruvate + L-glutamate  (intracellular)
   KEGG R04173

24. acetyl-CoA:phosphate acetyltransferase (MNXR4502_i), EC 2.3.1.8
   CoA + acetyl phosphate(2-) <=> acetyl-CoA(4-) + phosphate  (intracellular)
   Genes: MetaCyc_GIVP_2172_MONOMER
   KEGG R00230

Genes: sync_1703, sync_1704, MetaCyc_GIVP_1703_MONOMER, MetaCyc_GIVP_1704_MONOMER, sync_2732, MetaCyc_GIVP_2733_MONOMER, sync_0998, sync_2012, sync_2276, MetaCyc_GIVP_2276_MONOMER, sync_1685, MetaCyc_GIVP_1685_MONOMER, sync_1553, MetaCyc_GIVP_1553_MONOMER, sync_1566, sync_0300, sync_2256, MetaCyc_GIVP_2256_MONOMER, sync_2853, MetaCyc_GIVP_300_MONOMER, sync_0460, sync_1462, sync_1463, sync_1547, MetaCyc_GIVP_1547_MONOMER, sync_0617, sync_0750, sync_0764, sync_1590, sync_1415, MetaCyc_GIVP_2936_MONOMER, MetaCyc_GIVP_1522_MONOMER, MetaCyc_GIVP_2172_MONOMER